One subsystem of 32021.6 (emmamglass/PATHGENN), a genome-scale metabolic model of Campylobacter jejuni subsp. doylei: 8 reactions and 18 genes.
The model file names no subsystems; reactions are grouped by the subsystem or pathway that their identifiers have in BiGG, VMH, KEGG or MetaCyc, so a group may be only a fragment of its pathway.
The model names genes by KEGG entries, such as cjd:JJD26997_1372. These are probably homologs, not this organism's own genes.

1. Hydrogen selenide:NADP+ oxidoreductase, EC 1.8.1.-, 1.8.1.9
   3 NADPH + Selenite + 4 H+ ⇌ 3 NADP + Selenide + 3 H2O  (cytosol)
   Genes: cjd:JJD26997_1372 or bbev:BBEV_2608 or cjd:JJD26997_0161 or tsm:ASU32_13775

2. Selenide,Water Dikinase, EC 2.7.9.3
   H2O + ATP + Selenide ⇌ Selenophosphate + Phosphate + AMP + H+  (cytosol)
   Genes: cjr:CJE1677

3. Selenocysteine synthase, EC 2.9.1.1
   L-Seryl-tRNA(Sec) + Selenophosphate ⇌ L-Selenocysteinyl-tRNA(Sec) + Phosphate + 2 H+  (cytosol)
   Genes: cjd:JJD26997_0273

4. methaneselenol:NADP+ oxidoreductase, EC 1.8.1.9
   Methylselenic acid + 2 NADPH + 3 H+ ⇌ Methaneselenol + 2 H2O + 2 NADP  (cytosol)
   Genes: cjd:JJD26997_1372 or bbev:BBEV_2608 or cjd:JJD26997_0161 or tsm:ASU32_13775

5. Selenomethionine methanethiol-lyase (deaminating), EC 4.4.1.1, 4.4.1.11
   Selenomethionine + H2O ⇌ Methaneselenol + NH3 + 2-Oxobutyrate  (cytosol)
   Genes: cbi:CLJ_B0032

6. ATP:selenate adenylyltransferase, EC 2.7.7.4
   Selenate + ATP ⇌ Adenylylselenate + PPi  (cytosol)
   Genes: ant:Arnit_3091 or cad:Curi_c25190 or ahu:A6A40_03165 or cjd:JJD26997_1963 or taz:TREAZ_1731 or bju:BJ6T_83700 or ccoi:YSU_00810 or pmob:HG718_01310

7. Selenocystathionine L-homocysteine-lyase (deaminating), EC 4.4.1.8
   Selenocystathionine + H2O ⇌ NH3 + Pyruvate + Selenohomocysteine  (cytosol)
   Genes: cjd:JJD26997_0259

8. 5-methyltetrahydropteroyltri-L-glutamate:L-selenohomocysteine Se-methyltransferase, EC 2.1.1.13, 2.1.1.14
   Selenohomocysteine + 5-Methyltetrahydropteroyltri-L-glutamate ⇌ Tetrahydropteroyltri-L-glutamate + Selenomethionine  (cytosol)
   Genes: cjd:JJD26997_0528 or daa:AKL17_2636

Genes: cjd:JJD26997_1372, bbev:BBEV_2608, cjd:JJD26997_0161, tsm:ASU32_13775, cbi:CLJ_B0032, ant:Arnit_3091, cad:Curi_c25190, ahu:A6A40_03165, cjd:JJD26997_1963, taz:TREAZ_1731, bju:BJ6T_83700, ccoi:YSU_00810, pmob:HG718_01310, cjd:JJD26997_0528, daa:AKL17_2636, cjd:JJD26997_0259, cjr:CJE1677, cjd:JJD26997_0273

Subsystem: Selenocompound metabolism